1290427.3 (emmamglass/PATHGENN): Pyruvate metabolism
Organism: Rickettsia prowazekii str. NMRC Madrid E
3 reactions and 4 genes.
The model file names no subsystems; reactions are grouped by the subsystem or pathway that their identifiers have in BiGG, VMH, KEGG or MetaCyc, so a group may be only a fragment of its pathway.
The model names genes by KEGG entries, such as rpn:H374_7010. These are probably homologs, not this organism's own genes.

1. Malate Dehydrogenase (Oxaloacetate Decarboxylating) (Nadp+), EC 1.1.1.40
   L-Malate + NADP <=> NADPH + CO2 + Pyruvate  (cytosol)
   Genes: rpn:H374_7010

2. Ppdk, EC 2.7.9.1
   ATP + Phosphate + Pyruvate => PPi + AMP + Phosphoenolpyruvate + 2 H+  (cytosol)
   Genes: rpn:H374_5750

3. Glyoxalase Ii, EC 3.1.2.6
   (R)-S-Lactoylglutathione + H2O <=> D-Lactate + GSH + H+  (cytosol)
   Genes: haxi:HAALTHF_35130n or gsa:FOC50_05480

Genes: rpn:H374_7010, rpn:H374_5750, haxi:HAALTHF_35130n, gsa:FOC50_05480